One subsystem of Silicibacter_pomeroyi_DSS-3_SEED_model (yw595/SEED), a genome-scale metabolic model of Ruegeria pomeroyi: 3 reactions and 7 genes.

- H+ + 4-Carboxymuconolactone -> CO2 + 3-oxoadipate-enol-lactone in the cytosol. 4-Carboxymuconolactone carboxy-lyase (EC 4.1.1.44), encoded by (peg.146) or (peg.1999) or (peg.294) or (peg.3419).
- O2 + Protocatechuate -> 2 H+ + 3-Carboxy-cis,cis-muconate in the cytosol. Protocatechuate:oxygen 3,4-oxidoreductase (decyclizing) (EC 1.13.11.3), encoded by peg.292 and peg.293.
- 4-Carboxymuconolactone <-> H+ + 3-Carboxy-cis,cis-muconate in the cytosol. 2-Carboxy-2,5-dihydro-5-oxofuran-2-acetate lyase (decyclizing) (EC 5.5.1.2), encoded by peg.428.

Genes: peg.146, peg.1999, peg.294, peg.3419, peg.292, peg.293, peg.428

Subsystem: Protocatechuate branch of beta-ketoadipate pathway